IAI1 (PaulineGHG/aucomana): allantoin degradation IV (anaerobic)
Organism: an organism or community that the file does not name
4 reactions and 6 genes.

reaction | equation | compartment | EC | gene rule | PMID
ureidoglycolate dehydrogenase | (S)-ureidoglycolate + NAD(P)+ → N-carbamoyl-2-oxoglycine + NAD(P)H + H+ | cytosol | - | ECIAI1_0519 | -
putative carbamate kinase | carbamate + ATP ⇌ carbamoyl phosphate + ADP | cytosol | - | (ECIAI1_0320) or (ECIAI1_0034) or (ECIAI1_0523) or (ECIAI1_0033) or (ECIAI1_2994) | -
cyanase | carbamate + 2 H+ → CO2 + ammonium | cytosol | - | - | -
ureidoglycolate dehydrogenase | (S)-ureidoglycolate + NAD+ → N-carbamoyl-2-oxoglycine + NADH + H+ | cytosol | - | ECIAI1_0519 | -